Taurine and hypotaurine metabolism in Legionella wadsworthii
Subsystem of 28088.5 (emmamglass/ProbioticsAndWomensHealth), a genome-scale metabolic model of Legionella wadsworthii. It holds 4 reactions and 5 genes.
The model file names no subsystems; reactions are grouped by the subsystem or pathway that their identifiers have in BiGG, VMH, KEGG or MetaCyc, so a group may be only a fragment of its pathway.
Identifiers like lcj:NCTC11976_02218 are KEGG genes, often of other species, which seem to stand in for this genome's matching genes.

- ATP + Acetate <=> Acetylphosphate + ADP in the cytosol. Acetate Kinase (Ec:2.7.2.1) (EC 2.7.2.15), encoded by lcj:NCTC11976_02218 or achr:C2U31_11105.
- Phosphate + Acetyl-CoA <=> CoA + Acetylphosphate in the cytosol. Acetyl-Coa:Phosphate Acetyltransferase (EC 2.3.1.8), encoded by lcj:NCTC11976_02217.
- Taurine + O2 + 2-Oxoglutarate => Aminoacetaldehyde + Sulfite + CO2 + Succinate in the cytosol. Taurine, 2-oxoglutarate:O2 oxidoreductase (sulfite-forming) (EC 1.14.11.17), encoded by mbs:MRBBS_1363.
- (5-L-Glutamyl)-peptide + Taurine <=> 5-Glutamyl-taurine + Peptide in the cytosol. (5-L-Glutamyl)-Peptide:Taurine 5-Glutamyltransferase (EC 2.3.2.2), encoded by lcj:NCTC11976_00200.

Genes: lcj:NCTC11976_02218, achr:C2U31_11105, mbs:MRBBS_1363, lcj:NCTC11976_02217, lcj:NCTC11976_00200